A KEGG organism pathway
Organism: Halobacterium sp. GSL-19 (Prokaryotes > Archaea > Methanobacteriota > Halobacterium)
Genes are placed on KEGG's reference pathway by orthology. The organism may not use every step.

[Reactions]
  L-Tyrosine <=> 3-(4-Hydroxyphenyl)pyruvate. L-Tyrosine + 2-Oxoglutarate <=> 3-(4-Hydroxyphenyl)pyruvate + L-Glutamate (R00734, EC 2.6.1.1, 2.6.1.9). Catalysed by aspartate aminotransferase: JT689_03375, JT689_03900; histidinol-phosphate aminotransferase: JT689_05475.
  Prephenate => 3-(4-Hydroxyphenyl)pyruvate. Prephenate + NAD+ <=> 3-(4-Hydroxyphenyl)pyruvate + CO2 + NADH + H+ (R01728, EC 1.3.1.12). Catalysed by prephenate dehydrogenase: JT689_06370.

Name of this pathway: Novobiocin biosynthesis - Halobacterium sp. GSL-19
KEGG pathway hags00401
Class: Metabolism > Biosynthesis of other secondary metabolites
